Riboflavin metabolism in Prevotella intermedia
Subsystem of 28131.7 (emmamglass/Bacterial_Pathogens_GENRE_Database), a genome-scale metabolic model of Prevotella intermedia. It holds 10 reactions and 10 genes.
The model file names no subsystems; reactions are grouped by the subsystem or pathway that their identifiers have in BiGG, VMH, KEGG or MetaCyc, so a group may be only a fragment of its pathway.
Identifiers like erm:EYR00_04730 are KEGG genes, often of other species, which seem to stand in for this genome's matching genes.

reaction | equation | compartment | EC | gene rule | PMID
5-amino-6-(5-phosphoribitylamino)uracil phosphatase | 5-Amino-6--5-phosphoribitylaminouracil + H2O → 4--1-D-Ribitylamino-5-aminouracil + Phosphate | cytosol | 3.1.3.-, 3.1.3.104 | erm:EYR00_04730 or pdt:Prede_1689 or bht:DIC78_07935 | -
5-amino-6-(D-ribitylamino)uracil butanedionetransferase | 4--1-D-Ribitylamino-5-aminouracil + 3-4-dihydroxy-2-butanone4-phosphate → 2 H2O + Phosphate + H+ + 6-7-Dimethyl-8--1-D-ribityllumazine | cytosol | 2.5.1.78 | pit:PIN17_0294 | -
6,7-Dimethyl-8-(1-D-ribityl)lumazine:6,7-dimethyl-8-(1-D-ribityl) | 2 6-7-Dimethyl-8--1-D-ribityllumazine + H+ → Riboflavin + 4--1-D-Ribitylamino-5-aminouracil | cytosol | 2.5.1.9 | pit:PIN17_A1432 | -
ATP:riboflavin 5'-phosphotransferase | ATP + Riboflavin ⇌ ADP + FMN | cytosol | 2.7.1.26 | sbr:SY1_23010 or pit:PIN17_A0472 | -
Fmn Hydrolase | FMN + H2O → Riboflavin + Phosphate + H+ | cytosol | 3.1.3.-, 3.1.3.102, 3.1.3.2 | erm:EYR00_04730 or pdt:Prede_1689 or pit:PIN17_A0180 | -
ATP:FMN adenylyltransferase | ATP + FMN → PPi + FAD | cytosol | 2.7.7.2 | sbr:SY1_23010 or pit:PIN17_A0472 | -
5-Amino-6-(5-Phosphoribitylamino)Uracil:Nadp+ 1'-Oxidoreductase | NADP + 5-Amino-6--5-phosphoribitylaminouracil ⇌ NADPH + H+ + 5-Amino-6--5-phosphoribosylaminouracil | cytosol | 1.1.1.193 | pit:PIN17_A0657 | -
3,4-Dihydroxy-2-butanone 4-phosphate synthase | D-Ribulose5-phosphate → Formate + 3-4-dihydroxy-2-butanone4-phosphate + H+ | cytosol | 4.1.99.12 | pit:PIN17_A2009 | -
GTP 7,8-8,9-dihydrolase (diphosphate-forming) | 3 H2O + GTP → PPi + Formate + 3 H+ + 2,5-Diamino-6-(5'-phosphoribosylamino)-4-pyrimidineone | cytosol | 3.5.4.25 | pit:PIN17_A2009 | -
2,5-Diamino-6-hydroxy-4-(5-phosphoribosylamino)-pyrimidine 2-aminohydrolase | 2,5-Diamino-6-(5'-phosphoribosylamino)-4-pyrimidineone + H2O + H+ → 5-Amino-6--5-phosphoribosylaminouracil + NH3 | cytosol | 3.5.4.26 | pit:PIN17_A0657 | -